filtered-Reactions.tbl (DriesClose/Validation-PaRMMoSaHN): pyruvate fermentation to (R)-acetoin I
Organism: an organism or community that the file does not name
8 reactions and 3 genes.

1. (R)-Acetoin:NAD+ oxidoreductase (rxn15373_c0), EC 1.1.1.303
   NAD + (-)-acetoin ⇌ H+ + NADH + DTYL  (cytosol)
   Genes: BCPNCO_12970

2. pyruvate:pyruvate acetaldehydetransferase (decarboxylating) (rxn00003_c0), EC 2.2.1.6, 4.1.3.18
   H+ + 2 Pyruvate → CO2 + ALCTT  (cytosol)
   Genes: BCPNCO_16165 or BCPNCO_18665

3. 2-Acetolactate pyruvate-lyase (carboxylating) (rxn02185_c0), EC 2.2.1.6, 4.1.3.18
   ALCTT + TPP ⇌ Pyruvate + 2-Hydroxyethyl-ThPP  (cytosol)
   Genes: BCPNCO_16165 or BCPNCO_18665

4. pyruvate:thiamin diphosphate acetaldehydetransferase (decarboxylating) (rxn00011_c0), EC 2.2.1.6, 4.1.3.18
   H+ + Pyruvate + TPP → CO2 + 2-Hydroxyethyl-ThPP  (cytosol)
   Genes: BCPNCO_16165 or BCPNCO_18665

5. (S)-2-Aceto-2-hydroxybutanoate pyruvate-lyase (carboxylating) (rxn03194_c0), EC 2.2.1.6, 4.1.3.18
   2-Hydroxyethyl-ThPP + 2-Oxobutyrate ⇌ TPP + 2-Aceto-2-hydroxybutanoate  (cytosol)
   Genes: BCPNCO_16165 or BCPNCO_18665

6. (S)-2-Acetolactate pyruvate-lyase (carboxylating) (rxn15491_c0), EC 2.2.1.6, 4.1.3.18
   TPP + (2S)-2-hydroxy-2-methyl-3-oxobutanoate ⇌ Pyruvate + 2-Hydroxyethyl-ThPP  (cytosol)
   Genes: BCPNCO_16165 or BCPNCO_18665

7. pyruvate:2-oxobutanoate acetaldehydetransferase (decarboxylating) (rxn08043_c0), EC 2.2.1.6, 4.1.3.18
   H+ + Pyruvate + 2-Oxobutyrate → CO2 + 2-Aceto-2-hydroxybutanoate  (cytosol)
   Genes: BCPNCO_16165 or BCPNCO_18665

8. pyruvate:pyruvate acetaldehydetransferase (decarboxylating) (rxn15021_c0), EC 2.2.1.6, 4.1.3.18
   H+ + 2 Pyruvate → CO2 + (2S)-2-hydroxy-2-methyl-3-oxobutanoate  (cytosol)
   Genes: BCPNCO_16165 or BCPNCO_18665

Genes: BCPNCO_16165, BCPNCO_18665, BCPNCO_12970